One subsystem of output_pathwaytools_ec042 (PaulineGHG/aucomana), a genome-scale metabolic model of an organism or community that the file does not name: 4 reactions and 4 genes.

1. glucose-1-phosphate thymidylyltransferase
   dTTP + H+ + α-D-glucopyranose 1-phosphate => dTDP-α-D-glucose + diphosphate  (cytosol)
   Genes: EC042_4166

2. dTDP-glucose 4,6-dehydratase
   dTDP-α-D-glucose => H2O + dTDP-4-dehydro-6-deoxy-α-D-glucopyranose  (cytosol)
   Genes: EC042_4165

3. dTDP-4-oxo-6-deoxy-D-glucose transaminase
   dTDP-4-amino-4,6-dideoxy-α-D-galactose + 2-oxoglutarate <=> dTDP-4-dehydro-6-deoxy-α-D-glucopyranose + L-glutamate  (cytosol)
   Genes: EC042_4168

4. dTDP-fucosamine acetyltransferase
   dTDP-4-amino-4,6-dideoxy-α-D-galactose + acetyl-CoA => H+ + dTDP-4-acetamido-α-D-fucose + CoA  (cytosol)
   Genes: EC042_4167

Subsystem: dTDP-N-acetylthomosamine biosynthesis